One subsystem of modelGb8_bin50 (Angione-Lab/XTREAM-WP2-metabolic-modelling), a genome-scale metabolic model of an organism or community that the file does not name: 4 reactions and 2 genes.
The model file names no subsystems; reactions are grouped by the subsystem or pathway that their identifiers have in BiGG, VMH, KEGG or MetaCyc, so a group may be only a fragment of its pathway.

- ATP + Riboflavin C17H20N4O6 → ADP + FMN C17H19N4O9P + H+ in the cytosol. Riboflavin kinase, no gene assigned.
- ATP + FMN C17H19N4O9P + H+ → FAD + Diphosphate in the cytosol. FMN adenylyltransferase, no gene assigned.
- 2 Superoxide anion + 2 H+ → Hydrogen peroxide + O2 in the cytosol. Superoxide dismutase, encoded by NODE_50846_length_2853_cov_12_332380.
- Hydrogen peroxide + Reduced thioredoxin → 2 H2O + Oxidized thioredoxin in the cytosol. Hydrogen peroxide reductase (thioredoxin) (EC 1.11.1.15, 1.11.1.16), encoded by NODE_157069_length_1340_cov_15_098054.

Genes: NODE_50846_length_2853_cov_12_332380, NODE_157069_length_1340_cov_15_098054

Subsystem: Cofactor and Prosthetic Group Metabolism